One subsystem of Path2Models BMID000000140587, a genome-scale metabolic model of Staphylococcus haemolyticus (strain JCSC1435): 18 reactions and 7 genes.
The model assigns no subsystems; reactions are grouped by the KEGG pathway of their KEGG reaction, so a group may be only a fragment of its pathway. Arrows are two-way because the pipeline did not curate directions.

1. R00270
   H(+) + H2O + 4-oxoglutaramate ⇌ H(+) + NH4(+) + 2-oxoglutarate  (intracellular)

2. 5-Amino-2-oxopentanoate:2-oxoglutarate aminotransferase, EC 2.6.1.9
   3-(imidazol-4-yl)-2-oxopropyl phosphate(2-) + L-glutamate ⇌ L-histidinol phosphate(1-) + 2-oxoglutarate  (intracellular)
   Genes: SH2169 or MetaCyc_GJX7_2227_MONOMER

3. L-Histidinol-phosphate phosphohydrolase, EC 3.1.3.15
   L-histidinol(1+) + phosphate ⇌ L-histidinol phosphate(1-) + H2O  (intracellular)

4. L-histidine ammonia-lyase (urocanate-forming), EC 4.3.1.3
   NH4(+) + trans-urocanate ⇌ L-histidine zwitterion  (intracellular)

5. L-histidinal:NAD+ oxidoreductase, EC 1.1.1.23
   H2O + L-histidinal + NAD(+) ⇌ 2 H(+) + NADH(2-) + L-histidine zwitterion  (intracellular)

6. Imidazole acetaldehyde:NAD+ oxidoreductase, EC 1.2.1.3
   2 H(+) + NADH(2-) + imidazole-4-acetate ⇌ imidazole-4-acetaldehyde + H2O + NAD(+)  (intracellular)
   Genes: SH0547 or SH0913 or SH1033

7. L-Histidinol:NAD+ oxidoreductase, EC 1.1.1.23
   H(+) + NADH(2-) + L-histidinal ⇌ L-histidinol(1+) + NAD(+)  (intracellular)

8. R04282
   H(+) + H2O + 4-Imidazolone-5-propanoate ⇌ H(+) + formyl-isoglutamine  (intracellular)

9. 4-imidazolone-5-propanoate amidohydrolase, EC 3.5.2.7
   H(+) + H2O + 4-Imidazolone-5-propanoate ⇌ H(+) + N-formimidoyl-L-glutamate(1-)  (intracellular)

10. N-Formimino-L-glutamate formiminohydrolase, EC 3.5.3.8
   H2O + N-formimidoyl-L-glutamate(1-) ⇌ formamide + L-glutamate  (intracellular)
   Genes: SH0723 or MetaCyc_GJX7_725_MONOMER

11. 5-Formiminotetrahydrofolate:L-glutamate N-formiminotransferase, EC 2.1.2.5, 4.3.1.4
   L-glutamate + 5-formimidoyltetrahydrofolate(2-) ⇌ N-formimidoyl-L-glutamate(1-) + (6S)-5,6,7,8-tetrahydrofolate  (intracellular)
   Genes: SH0723

12. R04558, EC 2.4.2.-, 4.1.3.-
   H(+) + D-erythro-1-(imidazol-4-yl)glycerol 3-phosphate(2-) + 5-amino-1-(5-phospho-D-ribosyl)imidazole-4-carboxamide(2-) + L-glutamate ⇌ 5-[(5-phospho-1-deoxy-D-ribulos-1-ylimino)methylamino]-1-(5-phospho-D-ribosyl)imidazole-4-carboxamide + L-glutamine zwitterion  (intracellular)

13. N-(5'-Phospho-D-ribosylformimino)-5-amino-1- (5''-phospho-D-ribosyl)-4-imidazolecarboxamide ketol-isomerase, EC 5.3.1.16
   1-(5-phospho-D-ribosyl)-5-[(5-phospho-D-ribosylamino)methylideneamino]imidazole-4-carboxamide(4-) ⇌ 5-[(5-phospho-1-deoxy-D-ribulos-1-ylimino)methylamino]-1-(5-phospho-D-ribosyl)imidazole-4-carboxamide  (intracellular)

14. 4,5-Dihydro-4-oxo-5-imidazolepropanoate hydro-lyase, EC 4.2.1.49
   H(+) + 4-Imidazolone-5-propanoate ⇌ H(+) + H2O + trans-urocanate  (intracellular)

15. 1-(5-phospho-D-ribosyl)-ATP:diphosphate phospho-alpha-D-ribosyl-transferase, EC 2.4.2.17
   ATP + 5-phosphoribosyl diphosphate ⇌ diphosphate(3-) + 1-(5-phospho-D-ribosyl)-ATP  (intracellular)

16. Phosphoribosyl-ATP pyrophosphohydrolase, EC 3.6.1.31
   H(+) + diphosphate(3-) + 1-(5-phosphoribosyl)-5'-AMP ⇌ 1-(5-phospho-D-ribosyl)-ATP + H2O  (intracellular)

17. 1-(5-phospho-D-ribosyl)-AMP 1,6-hydrolase, EC 3.5.4.19
   1-(5-phospho-D-ribosyl)-5-[(5-phospho-D-ribosylamino)methylideneamino]imidazole-4-carboxamide(4-) ⇌ 1-(5-phosphoribosyl)-5'-AMP + H2O  (intracellular)

18. D-erythro-1-(Imidazol-4-yl)glycerol 3-phosphate hydro-lyase, EC 4.2.1.19
   3-(imidazol-4-yl)-2-oxopropyl phosphate(2-) + H2O ⇌ D-erythro-1-(imidazol-4-yl)glycerol 3-phosphate(2-)  (intracellular)

Subsystem: Histidine metabolism